Cardiolipin Biosynthesis CL(16:0/17:0/i-20:0/a-25:0) (SMP0664479)

Organism: Rattus norvegicus
Category: Metabolite Pathway / Metabolic
Propagated by homology from SMP0223969

Description
Cardiolipin (CL) is an important component of the inner mitochondrial membrane where it constitutes about 20% of the total lipid composition. It is essential for the optimal function of numerous enzymes that are involved in mitochondrial energy metabolism (Wikipedia). Cardiolipin biosynthesis occurs mainly in the mitochondria, but there also exists an alternative synthesis route for CDP-diacylglycerol that takes place in the endoplasmic reticulum. This second route may supplement this pathway. All membrane-localized enzymes are coloured dark green in the image. First, dihydroxyacetone phosphate (or glycerone phosphate) from glycolysis is used by the cytosolic enzyme glycerol-3-phosphate dehydrogenase [NAD(+)] to synthesize sn-glycerol 3-phosphate. Second, the mitochondrial outer membrane enzyme glycerol-3-phosphate acyltransferase esterifies an acyl-group to the sn-1 position of sn-glycerol 3-phosphate to form 1-acyl-sn-glycerol 3-phosphate (lysophosphatidic acid or LPA). Third, the enzyme 1-acyl-sn-glycerol-3-phosphate acyltransferase converts LPA into phosphatidic acid (PA or 1,2-diacyl-sn-glycerol 3-phosphate) by esterifying an acyl-group to the sn-2 position of the glycerol backbone. PA is then transferred to the inner mitochondrial membrane to continue cardiolipin synthesis. Fourth, magnesium-dependent phosphatidate cytidylyltransferase catalyzes the conversion of PA into CDP-diacylglycerol. Fifth, CDP-diacylglycerol--glycerol-3-phosphate 3-phosphatidyltransferase synthesizes phosphatidylglycerophosphate (PGP). Sixth, phosphatidylglycerophosphatase and protein-tyrosine phosphatase dephosphorylates PGP to form phosphatidylglycerol (PG). Last, cardiolipin synthase catalyzes the synthesis of cardiolipin by transferring a phosphatidyl group from a second CDP-diacylglycerol to PG. It requires a divalent metal cation cofactor.

References
PMID 15057822, PMID 22673903, PMID 15489334, PMID 15632090